Path2Models BMID000000141601: genome-scale metabolic model of Fluviicola taffensis (strain DSM 16823 / RW262 / RW262)
Generated automatically from KEGG and MetaCyc with the SuBliMinaL Toolbox for the Path2Models project (PMID 24180668). The file also holds 1791 placeholder transport steps without genes, one for each metabolite, which are not listed.

The model has 1697 reactions, 3520 metabolites and 1199 genes. Metabolites by compartment: intracellular 1744, extracellular 1743, biomass 33.
The model assigns no subsystems; reactions are grouped by the KEGG pathway of their KEGG reaction, so a group may be only a fragment of its pathway. Arrows are two-way because the pipeline did not curate directions.

Subsystems (reactions, genes):
- Reactions with no subsystem: 697, 439
- Purine metabolism: 83, 96
- Pyrimidine metabolism: 71, 64
- Fatty acid biosynthesis: 44, 20
- Amino sugar and nucleotide sugar metabolism: 40, 48
- Glycolysis / Gluconeogenesis: 38, 52
- Arginine and proline metabolism: 36, 41
- Pyruvate metabolism: 34, 46
- Cysteine and methionine metabolism: 31, 41
- Carbon fixation pathways in prokaryotes: 27, 55
- One carbon pool by folate: 27, 24
- Porphyrin and chlorophyll metabolism: 27, 32
- Glycine, serine and threonine metabolism: 26, 37
- Citrate cycle (TCA cycle): 25, 35
- Folate biosynthesis: 25, 17
- Aminoacyl-tRNA biosynthesis: 25, 48
- Valine, leucine and isoleucine degradation: 24, 33
- Terpenoid backbone biosynthesis: 24, 32
- Alanine, aspartate and glutamate metabolism: 24, 39
- Methane metabolism: 23, 38
- Fatty acid degradation: 21, 21
- Tryptophan metabolism: 21, 30
- Glyoxylate and dicarboxylate metabolism: 20, 27
- Ubiquinone and other terpenoid-quinone biosynthesis: 20, 19
- Carbon fixation in photosynthetic organisms: 19, 33
- Histidine metabolism: 19, 35
- Phenylalanine, tyrosine and tryptophan biosynthesis: 19, 24
- Carotenoid biosynthesis: 19, 9
- Lysine biosynthesis: 18, 23
- Pantothenate and CoA biosynthesis: 18, 19
- Butanoate metabolism: 17, 25
- Phenylalanine metabolism: 17, 30
- Pentose phosphate pathway: 16, 23
- Lipopolysaccharide biosynthesis: 16, 22
- Biotin metabolism: 16, 18
- Nicotinate and nicotinamide metabolism: 15, 22
- Fatty acid elongation: 14, 6
- Glycerophospholipid metabolism: 14, 16
- Peptidoglycan biosynthesis: 14, 22
- Vitamin B6 metabolism: 14, 10
- Fructose and mannose metabolism: 13, 15
- Glutathione metabolism: 13, 12
- Steroid biosynthesis: 13, 6
- Starch and sucrose metabolism: 12, 11
- Propanoate metabolism: 12, 17
- Tyrosine metabolism: 12, 14
- Valine, leucine and isoleucine biosynthesis: 11, 6
- Riboflavin metabolism: 11, 11
- Galactose metabolism: 10, 6
- Lysine degradation: 10, 17
- Sulfur metabolism: 10, 10
- Nitrogen metabolism: 10, 20
- Thiamine metabolism: 10, 14
- Biosynthesis of unsaturated fatty acids: 9, 16
- Benzoate degradation: 9, 15
- alpha-Linolenic acid metabolism: 9, 5
- Cyanoamino acid metabolism: 8, 11
- Selenocompound metabolism: 8, 11
- Steroid degradation: 8, 2
- Streptomycin biosynthesis: 7, 15
- D-Glutamine and D-glutamate metabolism: 6, 18
- beta-Alanine metabolism: 5, 8
- Glycerolipid metabolism: 5, 12
- Inositol phosphate metabolism: 4, 3
- Taurine and hypotaurine metabolism: 4, 9
- Glucosinolate biosynthesis: 4, 5
- Polyketide sugar unit biosynthesis: 4, 13
- Lipoic acid metabolism: 4, 2
- Sesquiterpenoid and triterpenoid biosynthesis: 4, 5
- Xylene degradation: 4, 4
- Pentose and glucuronate interconversions: 3, 8
- Ascorbate and aldarate metabolism: 3, 6
- Synthesis and degradation of ketone bodies: 3, 5
- Geraniol degradation: 3, 2
- Penicillin and cephalosporin biosynthesis: 3, 4
- Tropane, piperidine and pyridine alkaloid biosynthesis: 3, 6
- Arachidonic acid metabolism: 3, 3
- Polycyclic aromatic hydrocarbon degradation: 3, 1
- Chloroalkane and chloroalkene degradation: 3, 3
- Nitrotoluene degradation: 3, 2
- C5-Branched dibasic acid metabolism: 3, 4
- Phenylpropanoid biosynthesis: 3, 2
- Aminobenzoate degradation: 3, 4
- Retinol metabolism: 3, 6
- Styrene degradation: 2, 5
- Isoquinoline alkaloid biosynthesis: 2, 3
- Caprolactam degradation: 2, 4
- Phosphonate and phosphinate metabolism: 2, 2
- D-Alanine metabolism: 2, 4
- Butirosin and neomycin biosynthesis: 2, 2
- Glycosphingolipid biosynthesis - ganglio series: 2, 1
- Glycosaminoglycan degradation: 2, 1
- Insect hormone biosynthesis: 2, 0
- Dioxin degradation: 2, 3
- Chlorocyclohexane and chlorobenzene degradation: 2, 1
- Steroid hormone biosynthesis: 2, 1
- Biosynthesis of siderophore group nonribosomal peptides: 1, 2
- Novobiocin biosynthesis: 1, 3
- Biosynthesis of vancomycin group antibiotics: 1, 6
- Tetracycline biosynthesis: 1, 4
- Aflatoxin biosynthesis: 1, 4
- Linoleic acid metabolism: 1, 5
- Zeatin biosynthesis: 1, 1
- Glycosylphosphatidylinositol(GPI)-anchor biosynthesis: 1, 1
- N-Glycan biosynthesis: 1, 1
- Biosynthesis of ansamycins: 1, 2
- Limonene and pinene degradation: 1, 3
- Ethylbenzene degradation: 1, 1
- Ether lipid metabolism: 1, 1
- Flavonoid biosynthesis: 1, 1
- Stilbenoid, diarylheptanoid and gingerol biosynthesis: 1, 1
- Toluene degradation: 1, 1

Biomass reaction BIOMASS_REACTION: glycine + L-tyrosine zwitterion + L-aspartate(1-) + L-lysinium(1+) + L-threonine zwitterion + L-isoleucine zwitterion + L-leucine zwitterion + L-valine zwitterion + L-argininium(1+) + L-asparagine zwitterion + glutamate(1-) + L-glutamine zwitterion + L-proline + L-histidine zwitterion + L-alanine zwitterion + L-serine + L-cysteine zwitterion + L-methionine zwitterion + L-phenylalanine + L-tryptophan zwitterion + AMP + GMP(3-) + CMP + UMP(2-) + dAMP + dGMP(2-) + dCMP(2-) + dTMP + glycogen + ATP => ADP + phosphate + biomass